Pathway: Metabolic pathways - Paraburkholderia edwinii (part 7 of 10)
KEGG pathway pew01100
Organism: Paraburkholderia edwinii (Prokaryotes > Bacteria > Betaproteobacteria > Paraburkholderia)
Genes are placed on KEGG's reference pathway by orthology. The organism may not use every step.

Further reactions
- Methanol <=> Formaldehyde. Methanol + 2 Ferricytochrome cL <=> Formaldehyde + 2 Ferrocytochrome cL + 2 H+ (R01146, EC 1.1.2.10). Catalysed by lanthanide-dependent methanol dehydrogenase: KZJ38_25900.
- Hexadecanoic acid <=> Palmitoyl-CoA. ATP + Hexadecanoic acid + CoA <=> AMP + Palmitoyl-CoA + Diphosphate (R01280, EC 6.2.1.3). Catalysed by long-chain-fatty-acid---CoA ligase: KZJ38_03815, KZJ38_09490, KZJ38_10995, KZJ38_32180.
- Ubiquinone + NADH + H+ => Ubiquinol + NAD+. Ubiquinone + NADH + H+ + 4 H+ <=> Ubiquinol + NAD+ + 4 H+ (R11945, EC 7.1.1.2). Catalysed by NADH-quinone oxidoreductase subunit A: KZJ38_08340; NADH-quinone oxidoreductase subunit B: KZJ38_08345; NADH-quinone oxidoreductase subunit C: KZJ38_08350; NADH-quinone oxidoreductase subunit D: KZJ38_08355; NADH-quinone oxidoreductase subunit E: nuoE (KZJ38_08360); NADH-quinone oxidoreductase subunit F: nuoF (KZJ38_08365); NADH-quinone oxidoreductase subunit G: nuoG (KZJ38_08370); NADH-quinone oxidoreductase subunit H: nuoH (KZJ38_08375); NADH-quinone oxidoreductase subunit I: nuoI (KZJ38_08380); NADH-quinone oxidoreductase subunit J: KZJ38_08385; NADH-quinone oxidoreductase subunit K: nuoK (KZJ38_08390); NADH-quinone oxidoreductase subunit L: nuoL (KZJ38_08395); NADH-quinone oxidoreductase subunit M: KZJ38_08400, KZJ38_33975; NADH-quinone oxidoreductase subunit N: nuoN (KZJ38_08405).
- D-Ribose 5-phosphate <=> 5-Phospho-alpha-D-ribose 1-diphosphate. ATP + D-Ribose 5-phosphate <=> AMP + 5-Phospho-alpha-D-ribose 1-diphosphate (R01049, EC 2.7.6.1). Catalysed by ribose-phosphate pyrophosphokinase: KZJ38_21140.
- Thiosulfate <=> Sulfate. Thiosulfate + 5 H2O + 8 Ferricytochrome c <=> 2 Sulfate + 8 Ferrocytochrome c + 10 H+ (R10151). Catalysed by sulfane dehydrogenase subunit SoxC: soxC (KZJ38_32035); sulfur-oxidizing protein SoxY: KZJ38_25930; S-disulfanyl-L-cysteine oxidoreductase SoxD: KZJ38_32040.
- Anthranilate <=> Catechol. Anthranilate + Oxygen + NADH + H+ <=> Catechol + Ammonia + CO2 + NAD+ (R00823, EC 1.14.12.1). Catalysed by anthranilate 1,2-dioxygenase large subunit: KZJ38_24835; anthranilate 1,2-dioxygenase small subunit: KZJ38_24840.
- Anthranilate <=> Catechol. Anthranilate + Oxygen + NADPH + H+ <=> Catechol + Ammonia + CO2 + NADP+ (R00825, EC 1.14.12.1). Catalysed by anthranilate 1,2-dioxygenase large subunit: KZJ38_24835; anthranilate 1,2-dioxygenase small subunit: KZJ38_24840.
- 2-Oxoadipate <=> Glutaryl-CoA. 2-Oxoadipate + CoA + NAD+ <=> Glutaryl-CoA + CO2 + NADH + H+ (R01933, EC 1.2.1.-). Catalysed by dihydrolipoyl dehydrogenase: lpdA, KZJ38_33225; 2-oxoglutarate dehydrogenase E2 component (dihydrolipoamide succinyltransferase): odhB.
- Malonyl-[acyl-carrier protein] + Hexadecanoyl-[acp] <=> 3-Oxostearoyl-[acp]. Hexadecanoyl-[acp] + Malonyl-[acyl-carrier protein] <=> 3-Oxostearoyl-[acp] + Acyl-carrier protein + CO2 (R07762, EC 2.3.1.179, 2.3.1.41). Catalysed by 3-oxoacyl-[acyl-carrier-protein] synthase I: KZJ38_06230, KZJ38_06250; 3-oxoacyl-[acyl-carrier-protein] synthase II: KZJ38_06245, fabF.
- 3-Oxostearoyl-[acp] <=> (3R)-3-Hydroxyoctadecanoyl-[acyl-carrier protein]. 3-Oxostearoyl-[acp] + NADPH + H+ <=> (3R)-3-Hydroxyoctadecanoyl-[acyl-carrier protein] + NADP+ (R07763, EC 1.1.1.100). Catalysed by 3-oxoacyl-[acyl-carrier protein] reductase: KZJ38_01700, KZJ38_06240, fabG, KZJ38_08125, KZJ38_15375, KZJ38_17405, KZJ38_17560, KZJ38_20975, KZJ38_22750, KZJ38_25660, KZJ38_27400, KZJ38_28875, KZJ38_33605, KZJ38_34650.
- (3R)-3-Hydroxyoctadecanoyl-[acyl-carrier protein] <=> (2E)-Octadecenoyl-[acp]. (3R)-3-Hydroxyoctadecanoyl-[acyl-carrier protein] <=> (2E)-Octadecenoyl-[acp] + H2O (R07764, EC 2.3.1.-, 4.2.1.-). Catalysed by 3-hydroxyacyl-[acyl-carrier-protein] dehydratase: fabZ.
- (2E)-Octadecenoyl-[acp] <=> Octadecanoyl-[acyl-carrier protein]. (2E)-Octadecenoyl-[acp] + NADH + H+ <=> Octadecanoyl-[acyl-carrier protein] + NAD+ (R07765, EC 1.3.1.9). Catalysed by enoyl-[acyl-carrier protein] reductase I: fabI.
- Retinol <=> Retinal. Retinol + NAD+ <=> Retinal + NADH + H+ (R02124, EC 1.1.1.1). Catalysed by S-(hydroxymethyl)glutathione dehydrogenase / alcohol dehydrogenase: KZJ38_20105; alcohol dehydrogenase, propanol-preferring: KZJ38_22850.
- CoA <=> Acyl-carrier protein. CoA + Apo-[acyl-carrier protein] <=> Adenosine 3',5'-bisphosphate + Acyl-carrier protein (R01625, EC 2.7.8.7, 2.7.8.-). Catalysed by holo-[acyl-carrier protein] synthase: acpS (KZJ38_06975); 4'-phosphopantetheinyl transferase: KZJ38_09620.
- Acetoacetyl-CoA <=> Acetoacetate. Succinyl-CoA + Acetoacetate <=> Succinate + Acetoacetyl-CoA (R00410, EC 2.8.3.5). Catalysed by 3-oxoacid CoA-transferase subunit A: KZJ38_14820; 3-oxoacid CoA-transferase subunit B: KZJ38_14815.
- Acetoacetyl-CoA <=> (S)-3-Hydroxybutanoyl-CoA. (S)-3-Hydroxybutanoyl-CoA + NADP+ <=> Acetoacetyl-CoA + NADPH + H+ (R01976, EC 1.1.1.157). Catalysed by 3-hydroxybutyryl-CoA dehydrogenase: KZJ38_08465.
- (R)-3-Hydroxybutanoyl-CoA <=> Poly-beta-hydroxybutyrate. n (R)-3-Hydroxybutanoyl-CoA <=> Poly-beta-hydroxybutyrate + n CoA (R04254, EC 2.3.1.304). Catalysed by poly[(R)-3-hydroxyalkanoate] polymerase subunit PhaC: phaC (KZJ38_10200).
- Poly-beta-hydroxybutyrate <=> (R)-3-((R)-3-Hydroxybutanoyloxy)butanoate. Poly-beta-hydroxybutyrate + H2O <=> Poly[(R)-3-hydroxybutanoate]x + (R)-3-((R)-3-Hydroxybutanoyloxy)butanoate (R05118, EC 3.1.1.75). Catalysed by poly(3-hydroxybutyrate) depolymerase: phaZ (KZJ38_14980).
- (R)-3-((R)-3-Hydroxybutanoyloxy)butanoate <=> (R)-3-Hydroxybutanoate. (R)-3-((R)-3-Hydroxybutanoyloxy)butanoate + H2O <=> 2 (R)-3-Hydroxybutanoate (R00048, EC 3.1.1.22). Catalysed by hydroxybutyrate-dimer hydrolase: KZJ38_05295.
- 3-Oxopropanoate <=> beta-Alanine. L-Alanine + 3-Oxopropanoate <=> Pyruvate + beta-Alanine (R00907, EC 2.6.1.18). Catalysed by beta-alanine--pyruvate transaminase: KZJ38_15795.
- 3-Oxopropanoate <=> beta-Alanine. beta-Alanine + 2-Oxoglutarate <=> 3-Oxopropanoate + L-Glutamate (R00908, EC 2.6.1.19). Catalysed by 4-aminobutyrate aminotransferase: KZJ38_35260.
- Propanoyl-CoA <=> Propanoyl phosphate. Propanoyl-CoA + Orthophosphate <=> Propanoyl phosphate + CoA (R00921, EC 2.3.1.8). Catalysed by phosphate acetyltransferase: pta, KZJ38_31390.
- Propanoyl-CoA <=> 2-Methylacetoacetyl-CoA. Propanoyl-CoA + Acetyl-CoA <=> CoA + 2-Methylacetoacetyl-CoA (R00927, EC 2.3.1.16). Catalysed by acetyl-CoA acyltransferase: KZJ38_20760.
- 2-Chloro-3-oxoadipate <=> 2,5-Dichloro-4-oxohex-2-enedioate. 2,5-Dichloro-4-oxohex-2-enedioate + 2 NADH + 2 H+ <=> 2-Chloro-3-oxoadipate + Hydrochloric acid + 2 NAD+ (R06848, EC 1.3.1.32). Catalysed by maleylacetate reductase: KZJ38_28505, KZJ38_32260.
- 2,5-Dichloro-4-oxohex-2-enedioate <=> 2,5-Dichloro-carboxymethylenebut-2-en-4-olide. 2,5-Dichloro-carboxymethylenebut-2-en-4-olide + H2O <=> 2,5-Dichloro-4-oxohex-2-enedioate (R06835, EC 3.1.1.45). Catalysed by carboxymethylenebutenolidase: KZJ38_00375, KZJ38_19130, KZJ38_25960, KZJ38_34525, KZJ38_35930.
- L-Glutamate <=> L-Glutamine. L-Glutamine + H2O <=> L-Glutamate + Ammonia (R00256, EC 6.3.5.5). Catalysed by carbamoyl-phosphate synthase large subunit: carB; carbamoyl-phosphate synthase small subunit: carA.
- L-Glutamate <=> D-Glutamate (R00260, EC 5.1.1.3). Catalysed by glutamate racemase: murI (KZJ38_08685).
- 2-Oxoglutarate <=> L-Glutamate. 2 L-Glutamate + NADP+ <=> L-Glutamine + 2-Oxoglutarate + NADPH + H+ (R00114, EC 1.4.1.13). Catalysed by glutamate synthase (NADPH) large chain: KZJ38_03215; glutamate synthase (NADPH) small chain: KZJ38_03220.
- L-Glutamate <=> (S)-1-Pyrroline-5-carboxylate. (S)-1-Pyrroline-5-carboxylate + NAD+ + 2 H2O <=> L-Glutamate + NADH + H+ (R00707, EC 1.2.1.88). Catalysed by RHH-type transcriptional regulator, proline utilization regulon repressor / proline dehydrogenase / delta 1-pyrroline-5-carboxylate dehydrogenase: putA.
- 2-Oxoglutarate <=> L-Glutamate. L-Glutamate + NAD+ + H2O <=> 2-Oxoglutarate + Ammonia + NADH + H+ (R00243, EC 1.4.1.2, 1.4.1.3). Catalysed by glutamate dehydrogenase (NAD(P)+): KZJ38_04380; glutamate dehydrogenase: KZJ38_35200.
- Glyoxylate <=> 2-Hydroxy-3-oxopropanoate. 2 Glyoxylate <=> 2-Hydroxy-3-oxopropanoate + CO2 (R00013, EC 4.1.1.47). Catalysed by tartronate-semialdehyde synthase: gcl (KZJ38_09870).
- 2-Hydroxy-3-oxopropanoate <=> 2-Dehydro-3-deoxy-D-glucarate. 2-Hydroxy-3-oxopropanoate + Pyruvate <=> 2-Dehydro-3-deoxy-D-glucarate (R03277, EC 4.1.2.20). Catalysed by 2-dehydro-3-deoxyglucarate aldolase: KZJ38_00705.
- Glyoxylate <=> Glycolate. Glycolate + NADP+ <=> Glyoxylate + NADPH + H+ (R00465, EC 1.1.1.79). Catalysed by glyoxylate/hydroxypyruvate/2-ketogluconate reductase: KZJ38_06800, KZJ38_10965, KZJ38_13070; glyoxylate/hydroxypyruvate reductase: KZJ38_00105.
- (4R)-4-Hydroxy-2-oxoglutarate <=> L-erythro-4-Hydroxyglutamate. L-erythro-4-Hydroxyglutamate + 2-Oxoglutarate <=> (4R)-4-Hydroxy-2-oxoglutarate + L-Glutamate (R05052, EC 2.6.1.1). Catalysed by aspartate aminotransferase: KZJ38_04425.
- L-erythro-4-Hydroxyglutamate <=> L-1-Pyrroline-3-hydroxy-5-carboxylate. L-1-Pyrroline-3-hydroxy-5-carboxylate + NAD+ + 2 H2O <=> L-erythro-4-Hydroxyglutamate + NADH + H+ (R04444, EC 1.2.1.88). Catalysed by RHH-type transcriptional regulator, proline utilization regulon repressor / proline dehydrogenase / delta 1-pyrroline-5-carboxylate dehydrogenase: putA.
- L-erythro-4-Hydroxyglutamate <=> L-1-Pyrroline-3-hydroxy-5-carboxylate. L-1-Pyrroline-3-hydroxy-5-carboxylate + NADP+ + 2 H2O <=> L-erythro-4-Hydroxyglutamate + NADPH + H+ (R04445, EC 1.2.1.88). Catalysed by RHH-type transcriptional regulator, proline utilization regulon repressor / proline dehydrogenase / delta 1-pyrroline-5-carboxylate dehydrogenase: putA.
- L-erythro-4-Hydroxyglutamate <=> L-4-Hydroxyglutamate semialdehyde. L-erythro-4-Hydroxyglutamate + NADH + H+ <=> L-4-Hydroxyglutamate semialdehyde + NAD+ + H2O (R05051, EC 1.2.1.88). Catalysed by RHH-type transcriptional regulator, proline utilization regulon repressor / proline dehydrogenase / delta 1-pyrroline-5-carboxylate dehydrogenase: putA.
- Glyoxylate <=> Glycolate. Glycolate + Acceptor <=> Glyoxylate + Reduced acceptor (R00476, EC 1.1.99.14). Catalysed by glycolate dehydrogenase FAD-linked subunit: KZJ38_04700, glcD; glycolate dehydrogenase FAD-binding subunit: glcE; glycolate dehydrogenase iron-sulfur subunit: glcF.
- L-Serine + Glyoxylate <=> Glycine + Hydroxypyruvate. L-Serine + Pyruvate <=> Hydroxypyruvate + L-Alanine (R00585, EC 2.6.1.51). Catalysed by alanine-glyoxylate transaminase / serine-glyoxylate transaminase / serine-pyruvate transaminase: KZJ38_24495, KZJ38_26080.
- Glycolaldehyde <=> Glycolate. Glycolaldehyde + NAD+ + H2O <=> Glycolate + NADH + H+ (R01333, EC 1.2.1.21). Catalysed by lactaldehyde dehydrogenase / glycolaldehyde dehydrogenase: aldA (KZJ38_17280).
- Pyridoxine <=> Pyridoxine phosphate. ATP + Pyridoxine <=> ADP + Pyridoxine phosphate (R01909, EC 2.7.1.35). Catalysed by pyridoxine kinase: pdxY (KZJ38_09045).
- Hydroxypyruvate <=> 2-Hydroxy-3-oxopropanoate (R01394, EC 5.3.1.22). Catalysed by hydroxypyruvate isomerase: hyi (KZJ38_09865).
- Glycine <=> L-2-Amino-3-oxobutanoic acid. Acetyl-CoA + Glycine <=> CoA + L-2-Amino-3-oxobutanoic acid (R00371, EC 2.3.1.29). Catalysed by glycine C-acetyltransferase: KZJ38_24150.
- Glycine <=> L-Threonine. L-Threonine <=> Glycine + Acetaldehyde (R00751, EC 4.1.2.48). Catalysed by threonine aldolase: KZJ38_07900, ltaE (KZJ38_35560).
- L-Threonine <=> L-2-Amino-3-oxobutanoic acid. L-Threonine + NAD+ <=> L-2-Amino-3-oxobutanoic acid + NADH + H+ (R01465, EC 1.1.1.103). Catalysed by threonine 3-dehydrogenase: tdh (KZJ38_24155).
- Ammonia <=> Carbamoyl phosphate. ATP + Ammonia + HCO3- <=> ADP + Carbamoyl phosphate + H2O (R00150, EC 2.7.2.2). Catalysed by carbamate kinase: arcC (KZJ38_28335).
- alpha-Aminopropiononitrile <=> Alanine. alpha-Aminopropiononitrile + 2 H2O <=> Alanine + Ammonia (R03542, EC 3.5.5.1). Catalysed by nitrilase: KZJ38_16765, KZJ38_18625, KZJ38_33955.
- gamma-Amino-gamma-cyanobutanoate <=> Glutamate. gamma-Amino-gamma-cyanobutanoate + 2 H2O <=> Glutamate + Ammonia (R01887, EC 3.5.5.1). Catalysed by nitrilase: KZJ38_16765, KZJ38_18625, KZJ38_33955.
- L-Aspartate <=> D-Aspartate (R00491, EC 5.1.1.13). Catalysed by aspartate racemase: KZJ38_34720.
- Acetate <=> Acetyl-CoA. ATP + Acetate + CoA <=> ADP + Acetyl-CoA + Orthophosphate (R00229, EC 6.2.1.13). Catalysed by acetate---CoA ligase (ADP-forming): KZJ38_18860.
- Acetate <=> Acetyl adenylate. ATP + Acetate <=> Diphosphate + Acetyl adenylate (R00316, EC 6.2.1.1). Catalysed by acetyl-CoA synthetase: KZJ38_02495, acs, KZJ38_34430.
- Acetyl adenylate <=> Acetyl-CoA. Acetyl adenylate + CoA <=> AMP + Acetyl-CoA (R00236, EC 6.2.1.1). Catalysed by acetyl-CoA synthetase: KZJ38_02495, acs, KZJ38_34430.
- Acetaldehyde <=> Acetate. Acetaldehyde + NAD+ + H2O <=> Acetate + NADH + H+ (R00710, EC 1.2.1.3). Catalysed by aldehyde dehydrogenase (NAD+): KZJ38_04940, KZJ38_13200, KZJ38_15370, KZJ38_22610, KZJ38_27330, KZJ38_29635, KZJ38_35100.
- Acetaldehyde <=> Acetate. Acetaldehyde + NADP+ + H2O <=> Acetate + NADPH + H+ (R00711, EC 1.2.1.-). Catalysed by aldehyde dehydrogenase: KZJ38_00885.
- Phosphonoacetaldehyde <=> Phosphonoacetate. Phosphonoacetaldehyde + NAD+ + H2O <=> Phosphonoacetate + NADH + H+ (R04251, EC 1.2.1.-). Catalysed by phosphonoacetaldehyde dehydrogenase: phnY (KZJ38_30330).
- Phosphonoacetate <=> Acetate. Phosphonoacetate + H2O <=> Acetate + Orthophosphate (R00318, EC 3.11.1.2). Catalysed by phosphonoacetate hydrolase: phnA (KZJ38_30325), phnA (KZJ38_33540).
- Methylphosphonate <=> alpha-D-Ribose 1-methylphosphonate 5-triphosphate. ATP + Methylphosphonate <=> alpha-D-Ribose 1-methylphosphonate 5-triphosphate + Adenine (R10185, EC 2.7.8.37). Catalysed by alpha-D-ribose 1-methylphosphonate 5-triphosphate synthase subunit PhnL: phnL (KZJ38_35380); alpha-D-ribose 1-methylphosphonate 5-triphosphate synthase subunit PhnI: KZJ38_35365; alpha-D-ribose 1-methylphosphonate 5-triphosphate synthase subunit PhnH: phnH (KZJ38_35360); alpha-D-ribose 1-methylphosphonate 5-triphosphate synthase subunit PhnG: phnG (KZJ38_35355).
- alpha-D-Ribose 1-methylphosphonate 5-triphosphate <=> alpha-D-Ribose 1-methylphosphonate 5-phosphate. alpha-D-Ribose 1-methylphosphonate 5-triphosphate + H2O <=> alpha-D-Ribose 1-methylphosphonate 5-phosphate + Diphosphate (R10186, EC 3.6.1.63). Catalysed by alpha-D-ribose 1-methylphosphonate 5-triphosphate diphosphatase: KZJ38_35385.
- alpha-D-Ribose 1-methylphosphonate 5-phosphate <=> alpha-D-Ribose 1,2-cyclic phosphate 5-phosphate. alpha-D-Ribose 1-methylphosphonate 5-phosphate + S-Adenosyl-L-methionine + Reduced acceptor <=> alpha-D-Ribose 1,2-cyclic phosphate 5-phosphate + Methane + L-Methionine + 5'-Deoxyadenosine + Acceptor (R10204, EC 4.7.1.1). Catalysed by alpha-D-ribose 1-methylphosphonate 5-phosphate C-P lyase: KZJ38_35370.
- D-Ribose 1,5-bisphosphate <=> 5-Phospho-alpha-D-ribose 1-diphosphate. D-Ribose 1,5-bisphosphate + ATP <=> 5-Phospho-alpha-D-ribose 1-diphosphate + ADP (R06836, EC 2.7.4.23). Catalysed by ribose 1,5-bisphosphokinase: phnN (KZJ38_35340).
- (S)-Lactate <=> Lactoyl-CoA. Lactoyl-CoA + Propanoate <=> (S)-Lactate + Propanoyl-CoA (R01449, EC 2.8.3.1). Catalysed by propionate CoA-transferase: KZJ38_28445.
- Methylglyoxal <=> Pyruvate. Methylglyoxal + NAD+ + H2O <=> Pyruvate + NADH + H+ (R00203, EC 1.2.1.22). Catalysed by lactaldehyde dehydrogenase / glycolaldehyde dehydrogenase: aldA.
- Pyruvate <=> (R)-Lactate. (R)-Lactate + 2 Ferricytochrome c <=> Pyruvate + 2 Ferrocytochrome c + 2 H+ (R00197, EC 1.1.2.4). Catalysed by D-lactate dehydrogenase (cytochrome): KZJ38_04705.
- Acetyl phosphate <=> Acetate. Acetyl phosphate + H2O <=> Acetate + Orthophosphate (R00317, EC 3.6.1.7). Catalysed by acylphosphatase: KZJ38_23965.
- Pyruvate <=> Acetyl-CoA. Pyruvate + CoA + NAD+ <=> Acetyl-CoA + CO2 + NADH + H+ (R00209, EC 1.2.1.104). Catalysed by pyruvate dehydrogenase E1 component: mdeB (KZJ38_10860), aceE (KZJ38_14260); dihydrolipoyl dehydrogenase: lpdA, KZJ38_33225; pyruvate dehydrogenase E2 component (dihydrolipoyllysine-residue acetyltransferase): aceF (KZJ38_14255), KZJ38_35270.
- Pyruvate <=> (R)-Lactate. (R)-Lactate + NAD+ <=> Pyruvate + NADH + H+ (R00704, EC 1.1.1.28). Catalysed by D-lactate dehydrogenase: KZJ38_05225.
- Pyruvate <=> L-Cysteine. L-Cysteine + H2O <=> Hydrogen sulfide + Pyruvate + Ammonia (R00782, EC 4.4.1.13). Catalysed by cysteine-S-conjugate beta-lyase: KZJ38_10250.
- L-Cystine <=> Thiocysteine. L-Cystine + H2O <=> Pyruvate + Ammonia + Thiocysteine (R02408, EC 4.4.1.13). Catalysed by cysteine-S-conjugate beta-lyase: KZJ38_10250.
- L-Cysteate <=> 3-Sulfopyruvate. L-Cysteate + 2-Oxoglutarate <=> 3-Sulfopyruvate + L-Glutamate (R02433, EC 2.6.1.1). Catalysed by aspartate aminotransferase: KZJ38_04425.
- L-Cysteate <=> Pyruvate. L-Cysteate + H2O <=> Pyruvate + HSO3- + Ammonia (R07634, EC 4.4.1.25). Catalysed by L-cysteate sulfo-lyase: KZJ38_15460.
- D-Alanine <=> D-Alanyl-D-alanine. ATP + 2 D-Alanine <=> ADP + Orthophosphate + D-Alanyl-D-alanine (R01150, EC 6.3.2.4). Catalysed by D-alanine-D-alanine ligase: KZJ38_03880, KZJ38_17755.
- Pyruvate <=> Mercaptopyruvate. Mercaptopyruvate + Thioredoxin <=> Hydrogen sulfide + Pyruvate + Thioredoxin disulfide (R03105, EC 2.8.1.2). Catalysed by thiosulfate/3-mercaptopyruvate sulfurtransferase: KZJ38_35925.
- L-Cysteine <=> D-Cysteine (R00903, EC 5.1.1.10). Catalysed by amino-acid racemase: KZJ38_14300.
- Pyruvate <=> Acetate. Pyruvate + Ubiquinone + H2O <=> Acetate + Ubiquinol + CO2 (R03145, EC 1.2.5.1). Catalysed by pyruvate dehydrogenase (quinone): poxB (KZJ38_10925), KZJ38_12775.
- 3-Sulfinylpyruvate <=> 3-Sulfino-L-alanine. 3-Sulfino-L-alanine + 2-Oxoglutarate <=> 3-Sulfinylpyruvate + L-Glutamate (R02619, EC 2.6.1.1). Catalysed by aspartate aminotransferase: KZJ38_04425.
- 3-Sulfino-L-alanine <=> Sulfur dioxide. 3-Sulfino-L-alanine <=> L-Alanine + Sulfur dioxide (R00863, EC 4.1.1.12). Catalysed by aspartate 4-decarboxylase: KZJ38_05240.
- L-Cysteine + [Enzyme]-cysteine <=> [Enzyme]-S-sulfanylcysteine. [Enzyme]-cysteine + L-Cysteine <=> [Enzyme]-S-sulfanylcysteine + L-Alanine (R07460, EC 2.8.1.7). Catalysed by cysteine desulfurase: KZJ38_14200.
- 3-Sulfino-L-alanine <=> Hypotaurine. 3-Sulfino-L-alanine <=> Hypotaurine + CO2 (R02466, EC 4.1.1.15). Catalysed by glutamate decarboxylase: KZJ38_31375.
- Taurine <=> L-Cysteate. L-Cysteate <=> Taurine + CO2 (R01682, EC 4.1.1.15). Catalysed by glutamate decarboxylase: KZJ38_31375.
- Sulfoacetaldehyde <=> Acetyl phosphate. Sulfoacetaldehyde + Orthophosphate <=> Acetyl phosphate + Sulfite (R05651, EC 2.3.3.15). Catalysed by sulfoacetaldehyde acetyltransferase: xsc (KZJ38_11945).
- Taurine <=> Sulfoacetaldehyde. Taurine + H2O + 2 Ferricytochrome c <=> Sulfoacetaldehyde + Ammonia + 2 Ferrocytochrome c + 2 H+ (R01685, EC 1.4.2.-). Catalysed by taurine dehydrogenase small subunit: KZJ38_11105; taurine dehydrogenase large subunit: KZJ38_11110.
- Mercaptopyruvate <=> L-Cysteine. L-Cysteine + 2-Oxoglutarate <=> Mercaptopyruvate + Glutamate (R00896, EC 2.6.1.1). Catalysed by aspartate aminotransferase: KZJ38_04425.
- Phosphoenolpyruvate <=> Pyruvate. Nucleoside triphosphate + Pyruvate <=> NDP + Phosphoenolpyruvate (R02320, EC 2.7.1.40). Catalysed by pyruvate kinase: pyk.
- Oxaloacetate <=> L-Aspartate. L-Aspartate + H2O + Oxygen <=> Oxaloacetate + Ammonia + Hydrogen peroxide (R00357, EC 1.4.3.16). Catalysed by L-aspartate oxidase: nadB.
- 2-Oxoglutarate <=> Succinyl-CoA. 2-Oxoglutarate + CoA + NAD+ <=> Succinyl-CoA + CO2 + NADH + H+ (R08549, EC 1.2.1.105). Catalysed by 2-oxoglutarate dehydrogenase E1 component: KZJ38_09400; dihydrolipoyl dehydrogenase: lpdA, KZJ38_33225; 2-oxoglutarate dehydrogenase E2 component (dihydrolipoamide succinyltransferase): odhB.
- L-Glutamine <=> D-Glutamine (R00579, EC 5.1.1.10). Catalysed by amino-acid racemase: KZJ38_14300.
- (3S)-Citramalyl-CoA <=> (S)-2-Methylmalate. Succinyl-CoA + (S)-2-Methylmalate <=> Succinate + (3S)-Citramalyl-CoA (R03154, EC 2.8.3.22). Catalysed by itaconate CoA-transferase: KZJ38_29055, KZJ38_33150.
- trans,trans-Farnesyl diphosphate <=> Squalene. 2 trans,trans-Farnesyl diphosphate + NADPH + H+ <=> Squalene + 2 Diphosphate + NADP+ (R06223, EC 2.5.1.21). Catalysed by farnesyl-diphosphate farnesyltransferase: KZJ38_33445.
- Long-chain acyl-[acyl-carrier protein] <=> 5'-Methylthioadenosine. Acyl-[acyl-carrier protein] + S-Adenosyl-L-methionine <=> Acyl-carrier protein + 5'-Methylthioadenosine + N-Acyl-L-homoserine lactone (R08940, EC 2.3.1.184). Catalysed by acyl homoserine lactone synthase: KZJ38_24615.
- Succinate semialdehyde <=> 2,4-Dihydroxyhept-2-enedioate. Succinate semialdehyde + Pyruvate <=> 2,4-Dihydroxyhept-2-enedioate (R01647, EC 4.1.2.52). Catalysed by 4-hydroxy-2-oxoheptanedioate aldolase: KZJ38_16835, KZJ38_26765, KZJ38_32345.
- 4-Hydroxybutanoic acid <=> Succinate semialdehyde. 4-Hydroxybutanoic acid + NAD+ <=> Succinate semialdehyde + NADH + H+ (R01644, EC 1.1.1.61). Catalysed by 4-hydroxybutyrate dehydrogenase: KZJ38_07910.
- 2-Methylpropanoyl-CoA <=> 2-Methylprop-2-enoyl-CoA. 2-Methylpropanoyl-CoA + Acceptor <=> 2-Methylprop-2-enoyl-CoA + Reduced acceptor (R02661, EC 1.3.8.1, 1.3.8.7). Catalysed by butyryl-CoA dehydrogenase: KZJ38_00040; acyl-CoA dehydrogenase: KZJ38_08445, KZJ38_29050.
- 2-Methylprop-2-enoyl-CoA <=> (S)-3-Hydroxyisobutyryl-CoA. 2-Methylprop-2-enoyl-CoA + H2O <=> (S)-3-Hydroxyisobutyryl-CoA (R04224, EC 4.2.1.17). Catalysed by enoyl-CoA hydratase: KZJ38_03770.
- (S)-3-Hydroxyisobutyrate <=> (S)-Methylmalonate semialdehyde. (S)-3-Hydroxyisobutyrate + NAD+ <=> (S)-Methylmalonate semialdehyde + NADH + H+ (R05066, EC 1.1.1.31). Catalysed by 3-hydroxyisobutyrate dehydrogenase: KZJ38_04955, mmsB (KZJ38_34425).
- (S)-Methylmalonate semialdehyde <=> Propanoyl-CoA. (S)-Methylmalonate semialdehyde + CoA + NAD+ <=> Propanoyl-CoA + CO2 + NADH + H+ (R00935, EC 1.2.1.27). Catalysed by malonate-semialdehyde dehydrogenase (acetylating) / methylmalonate-semialdehyde dehydrogenase: KZJ38_01500, KZJ38_23270, KZJ38_28705.
- (S)-Methylmalonate semialdehyde <=> Methylmalonate. (S)-Methylmalonate semialdehyde + NAD+ + H2O <=> Methylmalonate + NADH + H+ (R03869, EC 1.2.1.3). Catalysed by aldehyde dehydrogenase (NAD+): KZJ38_04940, KZJ38_13200, KZJ38_15370, KZJ38_22610, KZJ38_27330, KZJ38_29635, KZJ38_35100.
- (S)-Methylmalonate semialdehyde <=> L-3-Aminoisobutanoate. L-Alanine + (S)-Methylmalonate semialdehyde <=> Pyruvate + L-3-Aminoisobutanoate (R04187, EC 2.6.1.18). Catalysed by beta-alanine--pyruvate transaminase: KZJ38_15795.
- Phosphatidylcholine <=> Phosphatidate. Phosphatidylcholine + H2O <=> Phosphatidate + Choline (R01310, EC 3.1.4.4). Catalysed by phospholipase D1/2: KZJ38_12850.
- D-Phenylalanine <=> Phenylpyruvate. D-Phenylalanine + H2O + Quinone <=> Phenylpyruvate + Ammonia + Hydroquinone (R01374, EC 1.4.5.1). Catalysed by D-amino-acid dehydrogenase: KZJ38_03230, KZJ38_06540.
- Phenylpyruvate <=> 2-Hydroxyphenylacetate. Phenylpyruvate + Oxygen <=> 2-Hydroxyphenylacetate + CO2 (R01372, EC 1.13.11.27). Catalysed by 4-hydroxyphenylpyruvate dioxygenase: hppD.
- 2-Phenylacetamide <=> Phenylacetic acid. 2-Phenylacetamide + H2O <=> Phenylacetic acid + Ammonia (R02540, EC 3.5.1.4). Catalysed by amidase: KZJ38_00380, KZJ38_15875, KZJ38_23420, KZJ38_27240, KZJ38_28295, KZJ38_29305, KZJ38_32740.
- Benzene-1,2,4-triol <=> 2-Maleylacetate. Benzene-1,2,4-triol + Oxygen <=> 2-Maleylacetate (R03891, EC 1.13.11.37). Catalysed by hydroxyquinol 1,2-dioxygenase: KZJ38_17255, KZJ38_28510.
- Benzene-1,2,4-triol <=> 3-Hydroxy-cis,cis-muconate. Benzene-1,2,4-triol + Oxygen <=> 3-Hydroxy-cis,cis-muconate (R04061, EC 1.13.11.37). Catalysed by hydroxyquinol 1,2-dioxygenase: KZJ38_17255, KZJ38_28510.
- 2,5-Dihydroxybenzoate <=> Maleylpyruvate. 2,5-Dihydroxybenzoate + Oxygen <=> Maleylpyruvate (R02656, EC 1.13.11.4). Catalysed by gentisate 1,2-dioxygenase: KZJ38_19095.
- 3-Fumarylpyruvate <=> Fumarate + Pyruvate. 3-Fumarylpyruvate + H2O <=> Fumarate + Pyruvate (R01085, EC 3.7.1.20). Catalysed by fumarylpyruvate hydrolase: KZJ38_21185.
- Mandelonitrile <=> Prunasin. Prunasin + H2O <=> Mandelonitrile + D-Glucose (R02558, EC 3.2.1.21). Catalysed by beta-glucosidase: KZJ38_11825; beta-glucosidase: KZJ38_30800.
- Prunasin <=> Amygdalin. Prunasin + D-Glucose <=> Amygdalin + H2O (R02985, EC 3.2.1.21). Catalysed by beta-glucosidase: KZJ38_11825; beta-glucosidase: KZJ38_30800.
- Quercetin <=> Isoquercitrin. Isoquercitrin + H2O <=> Quercetin + beta-D-Glucose (R13065, EC 3.2.1.21). Catalysed by beta-glucosidase: KZJ38_11825; beta-glucosidase: KZJ38_30800.
- Itaconate <=> Itaconyl-CoA. ATP + Itaconate + CoA <=> ADP + Orthophosphate + Itaconyl-CoA (R02404, EC 6.2.1.5). Catalysed by succinyl-CoA synthetase alpha subunit: sucD; succinyl-CoA synthetase beta subunit: sucC.
- Itaconate <=> Itaconyl-CoA. Succinyl-CoA + Itaconate <=> Succinate + Itaconyl-CoA (R02407, EC 2.8.3.-). Catalysed by itaconate CoA-transferase: KZJ38_29055, KZJ38_33150.
- Glycerone phosphate <=> Methylglyoxal. Glycerone phosphate <=> Methylglyoxal + Orthophosphate (R01016, EC 4.2.3.3). Catalysed by methylglyoxal synthase: KZJ38_08130.
- 2-Deoxy-5-keto-D-gluconic acid 6-phosphate <=> 2-Deoxy-5-keto-D-gluconic acid. 2-Deoxy-5-keto-D-gluconic acid + ATP <=> 2-Deoxy-5-keto-D-gluconic acid 6-phosphate + ADP (R05661, EC 2.7.1.92). Catalysed by 5-dehydro-2-deoxygluconokinase: iolC (KZJ38_07940).
- D-Ribulose 5-phosphate <=> D-Ribulose. ATP + D-Ribulose <=> ADP + D-Ribulose 5-phosphate (R01526, EC 2.7.1.16, 2.7.1.47). Catalysed by L-ribulokinase: KZJ38_27125; D-ribulokinase: KZJ38_28170.
- D-Ribulose <=> Ribitol. Ribitol + NAD+ <=> D-Ribulose + NADH + H+ (R01895, EC 1.1.1.56). Catalysed by ribitol 2-dehydrogenase: KZJ38_28175.
- GTP <=> Guanosine 3'-diphosphate 5'-triphosphate. ATP + GTP <=> AMP + Guanosine 3'-diphosphate 5'-triphosphate (R00429, EC 2.7.6.5). Catalysed by GTP diphosphokinase / guanosine-3',5'-bis(diphosphate) 3'-diphosphatase: KZJ38_06050.
- Guanosine 3'-diphosphate 5'-triphosphate <=> Guanosine 3',5'-bis(diphosphate). Guanosine 3'-diphosphate 5'-triphosphate + H2O <=> Guanosine 3',5'-bis(diphosphate) + Orthophosphate (R03409, EC 3.6.1.11, 3.6.1.40). Catalysed by exopolyphosphatase / guanosine-5'-triphosphate,3'-diphosphate pyrophosphatase: ppx (KZJ38_07725).
- Guanosine 3',5'-bis(diphosphate) <=> GDP. Guanosine 3',5'-bis(diphosphate) + H2O <=> GDP + Diphosphate (R00336, EC 3.1.7.2). Catalysed by GTP diphosphokinase / guanosine-3',5'-bis(diphosphate) 3'-diphosphatase: KZJ38_06050.
- GDP <=> GTP. GTP + Pyruvate <=> GDP + Phosphoenolpyruvate (R00430, EC 2.7.1.40). Catalysed by pyruvate kinase: pyk.
- GTP <=> 3',5'-Cyclic GMP. GTP <=> 3',5'-Cyclic GMP + Diphosphate (R00434, EC 4.6.1.1). Catalysed by adenylate cyclase: KZJ38_28680.
- Guanosine <=> Guanine. Guanosine + H2O <=> Guanine + D-Ribose (R01677, EC 3.2.2.1). Catalysed by purine nucleosidase: KZJ38_18480.
- Guanine <=> GMP. GMP + Diphosphate <=> Guanine + 5-Phospho-alpha-D-ribose 1-diphosphate (R01229, EC 2.4.2.8). Catalysed by hypoxanthine phosphoribosyltransferase: KZJ38_04020.
- Xanthosine <=> Xanthine. Xanthosine + H2O <=> Xanthine + D-Ribose (R02143, EC 3.2.2.1). Catalysed by purine nucleosidase: KZJ38_18480.
- Xanthine <=> Xanthosine 5'-phosphate. Xanthosine 5'-phosphate + Diphosphate <=> Xanthine + 5-Phospho-alpha-D-ribose 1-diphosphate (R02142, EC 2.4.2.8). Catalysed by hypoxanthine phosphoribosyltransferase: KZJ38_04020.
- Xanthosine 5'-phosphate <=> Xanthosine. Xanthosine 5'-phosphate + H2O <=> Xanthosine + Orthophosphate (R02719, EC 3.1.3.5). Catalysed by 5'-nucleotidase: KZJ38_20845; 5'/3'-nucleotidase: surE.
- dGTP <=> dGMP. dGTP + H2O <=> dGMP + Diphosphate (R01855, EC 3.6.1.-). Catalysed by XTP/dITP diphosphohydrolase: rdgB (KZJ38_06025).
- dGTP <=> Deoxyguanosine. dGTP + H2O <=> Deoxyguanosine + Triphosphate (R01856, EC 3.1.5.1). Catalysed by dGTPase: KZJ38_03195.
- Deoxyguanosine <=> dGMP. dGMP + H2O <=> Deoxyguanosine + Orthophosphate (R01968, EC 3.1.3.5, 3.1.3.89). Catalysed by 5'-nucleotidase: KZJ38_20845; 5'/3'-nucleotidase: surE; 5'-nucleotidase: KZJ38_07395.
- Dihydrofolate <=> Folate. Dihydrofolate + NAD+ <=> Folate + NADH + H+ (R02235, EC 1.5.1.3). Catalysed by dihydrofolate reductase: KZJ38_06625.
- Folate <=> Tetrahydrofolate. Tetrahydrofolate + 2 NAD+ <=> Folate + 2 NADH + 2 H+ (R00937, EC 1.5.1.3). Catalysed by dihydrofolate reductase: KZJ38_06625.
